TRUNC_070 (petemeng/metagenomics-best-practices): odd iso-branched-chain fatty acid biosynthesis
Organism: an organism or community that the file does not name
86 reactions and 10 genes.

1. L-Leucine:2-oxoglutarate aminotransferase (rxn00806_c0), EC 2.6.1.42
   2-Oxoglutarate + L-Leucine ⇌ L-Glutamate + 4MOP  (cytosol)

2. L-Valine:2-oxoglutarate aminotransferase (rxn00903_c0), EC 2.6.1.42
   2-Oxoglutarate + L-Valine ⇌ L-Glutamate + 3-Methyl-2-oxobutanoate  (cytosol)

3. L-Isoleucine:2-oxoglutarate aminotransferase (rxn01575_c0), EC 2.6.1.42
   2-Oxoglutarate + L-Isoleucine ⇌ L-Glutamate + 3MOP  (cytosol)

4. Dodecanoyl-[acyl-carrier protein]:malonyl-CoA C-acyltransferase(decarboxylating, oxoacyl- and enoyl-reducing) (rxn05324_c0), EC 2.3.1.85, 2.3.1.86
   H+ + NADH + (2E)-Dodecenoyl-[acp] → NAD + Dodecanoyl-ACP  (cytosol)
   Genes: TRUNC_070__k141_30242_2 or TRUNC_070__k141_31794_20 or TRUNC_070__k141_42102_23 or TRUNC_070__k141_45374_28 or TRUNC_070__k141_56029_38

5. dodecanoyl-[acyl-carrier-protein]:malonyl-[acyl-carrier-protein] C-acyltransferase (decarboxylating) (rxn05345_c0), EC 2.3.1.179, 2.3.1.41
   H+ + Dodecanoyl-ACP + Malonyl-acyl-carrierprotein- → CO2 + 3-oxotetradecanoyl-acp + ACP  (cytosol)
   Genes: TRUNC_070__k141_30242_2 or TRUNC_070__k141_31794_20 or TRUNC_070__k141_45374_15 or TRUNC_070__k141_45374_20 or TRUNC_070__k141_45374_28 or TRUNC_070__k141_50134_136 or TRUNC_070__k141_56029_38

6. (3R)-3-Hydroxytetradecanoyl-[acyl-carrier-protein]:NADP+ oxidoreductase (rxn05342_c0), EC 2.3.1.85, 2.3.1.86
   NADP + HMA ⇌ H+ + NADPH + 3-oxotetradecanoyl-acp  (cytosol)
   Genes: TRUNC_070__k141_30242_2 or TRUNC_070__k141_31794_20 or TRUNC_070__k141_45374_17 or TRUNC_070__k141_45374_28 or TRUNC_070__k141_56029_38

7. Dodecanoyl-[acyl-carrier-protein] hydrolase (rxn06556_c0), EC 3.1.2.14
   H2O + Dodecanoyl-ACP → H+ + ACP + ddca  (cytosol)

8. (3R)-3-Hydroxybutanoyl-[acyl-carrier-protein] hydro-lyase (rxn05329_c0), EC 4.2.1.59
   (R)-3-Hydroxybutanoyl-[acyl-carrier protein] → H2O + But-2-enoyl-[acyl-carrier protein]  (cytosol)
   Genes: TRUNC_070__k141_38121_33

9. Butyryl-[acyl-carrier protein]:malonyl-CoA C-acyltransferase(decarboxylating, oxoacyl- and enoyl-reducing) (rxn05322_c0), EC 2.3.1.85, 2.3.1.86
   H+ + NADH + But-2-enoyl-[acyl-carrier protein] → NAD + Butyryl-ACP  (cytosol)
   Genes: TRUNC_070__k141_30242_2 or TRUNC_070__k141_31794_20 or TRUNC_070__k141_42102_23 or TRUNC_070__k141_45374_28 or TRUNC_070__k141_56029_38

10. butyryl-[acyl-carrier protein]:malonyl-[acyl-carrier-protein] C-acyltransferase (decarboxylating) (rxn05346_c0), EC 2.3.1.179, 2.3.1.41
   H+ + Butyryl-ACP + Malonyl-acyl-carrierprotein- → CO2 + 3-Oxohexanoyl-[acp] + ACP  (cytosol)
   Genes: TRUNC_070__k141_30242_2 or TRUNC_070__k141_31794_20 or TRUNC_070__k141_45374_15 or TRUNC_070__k141_45374_20 or TRUNC_070__k141_45374_28 or TRUNC_070__k141_50134_136 or TRUNC_070__k141_56029_38

11. (3R)-3-Hydroxyhexanoyl-[acyl-carrier-protein]:NADP+ oxidoreductase (rxn05337_c0), EC 2.3.1.85, 2.3.1.86
   NADP + D-3-Hydroxyhexanoyl-[acp] ⇌ H+ + NADPH + 3-Oxohexanoyl-[acp]  (cytosol)
   Genes: TRUNC_070__k141_30242_2 or TRUNC_070__k141_31794_20 or TRUNC_070__k141_45374_17 or TRUNC_070__k141_45374_28 or TRUNC_070__k141_56029_38

12. Butyryl-[acyl-carrier protein]:malonyl-CoA C-acyltransferase(decarboxylating, oxoacyl- and enoyl-reducing and thioester-hydrolysing) (rxn05353_c0), EC 1.3.1.10, 1.3.1.104, 1.3.1.39
   H+ + NADPH + But-2-enoyl-[acyl-carrier protein] → NADP + Butyryl-ACP  (cytosol)
   Genes: TRUNC_070__k141_42102_23

13. 3-hydroxyacyl-[acyl-carrier-protein] dehydratase (n-C4:0) (rxn07981_c0), EC 4.2.1.59
   (R)-3-Hydroxyacyl-[acyl-carrier protein] ⇌ H2O + But-2-enoyl-[acyl-carrier protein]  (cytosol)
   Genes: TRUNC_070__k141_38121_33

14. (3R)-3-Hydroxybutanoyl-[acyl-carrier-protein] hydro-lyase (rxn05330_c0), EC 2.3.1.85, 2.3.1.86
   D-3-Hydroxyhexanoyl-[acp] ⇌ H2O + (2E)-Hexenoyl-[acp]  (cytosol)
   Genes: TRUNC_070__k141_30242_2 or TRUNC_070__k141_31794_20 or TRUNC_070__k141_38121_33 or TRUNC_070__k141_45374_28 or TRUNC_070__k141_56029_38

15. Hexanoyl-[acyl-carrier protein]:malonyl-CoA C-acyltransferase(decarboxylating, oxoacyl- and enoyl-reducing) (rxn05326_c0), EC 2.3.1.85, 2.3.1.86
   H+ + NADH + (2E)-Hexenoyl-[acp] → NAD + Hexanoyl-ACP  (cytosol)
   Genes: TRUNC_070__k141_30242_2 or TRUNC_070__k141_31794_20 or TRUNC_070__k141_42102_23 or TRUNC_070__k141_45374_28 or TRUNC_070__k141_56029_38

16. hexanoyl-[acyl-carrier protein]:malonyl-[acyl-carrier-protein] C-acyltransferase (decarboxylating) (rxn05350_c0), EC 2.3.1.179, 2.3.1.41
   H+ + Hexanoyl-ACP + Malonyl-acyl-carrierprotein- → CO2 + 3-oxooctanoyl-acp + ACP  (cytosol)
   Genes: TRUNC_070__k141_30242_2 or TRUNC_070__k141_31794_20 or TRUNC_070__k141_45374_15 or TRUNC_070__k141_45374_20 or TRUNC_070__k141_45374_28 or TRUNC_070__k141_50134_136 or TRUNC_070__k141_56029_38

17. (3R)-3-Hydroxyoctanoyl-[acyl-carrier-protein]:NADP+ oxidoreductase (rxn05341_c0), EC 2.3.1.85, 2.3.1.86
   NADP + (R)-3-Hydroxyoctanoyl-[acyl-carrier protein] ⇌ H+ + NADPH + 3-oxooctanoyl-acp  (cytosol)
   Genes: TRUNC_070__k141_30242_2 or TRUNC_070__k141_31794_20 or TRUNC_070__k141_45374_17 or TRUNC_070__k141_45374_28 or TRUNC_070__k141_56029_38

18. Hexanoyl-[acyl-carrier protein]:oxoacyl- and enoyl-reducing and thioester-hydrolysing) (rxn05357_c0), EC 2.3.1.85, 2.3.1.86
   H+ + NADPH + (2E)-Hexenoyl-[acp] → NADP + Hexanoyl-ACP  (cytosol)
   Genes: TRUNC_070__k141_30242_2 or TRUNC_070__k141_31794_20 or TRUNC_070__k141_42102_23 or TRUNC_070__k141_45374_28 or TRUNC_070__k141_56029_38

19. (3R)-3-Hydroxypalmitoyl-[acyl-carrier-protein] hydro-lyase (rxn05332_c0), EC 2.3.1.85, 2.3.1.86
   R-3-hydroxypalmitoyl-acyl-carrierprotein- ⇌ H2O + (2E)-Hexadecenoyl-[acp]  (cytosol)
   Genes: TRUNC_070__k141_30242_2 or TRUNC_070__k141_31794_20 or TRUNC_070__k141_38121_33 or TRUNC_070__k141_45374_28 or TRUNC_070__k141_56029_38

20. Hexadecanoyl-[acyl-carrier protein]:malonyl-CoA C-acyltransferase(decarboxylating, oxoacyl- and enoyl-reducing) (rxn05328_c0), EC 2.3.1.85, 2.3.1.86
   H+ + NADH + (2E)-Hexadecenoyl-[acp] → NAD + hexadecanoyl-acp  (cytosol)
   Genes: TRUNC_070__k141_30242_2 or TRUNC_070__k141_31794_20 or TRUNC_070__k141_42102_23 or TRUNC_070__k141_45374_28 or TRUNC_070__k141_56029_38

21. Hexadecanoyl-[acyl-carrier protein:malonyl-CoA C-acyltransferase(decarboxylating, oxoacyl- and enoyl-reducing and thioester-hydrolysing) (rxn05354_c0), EC 2.3.1.85, 2.3.1.86
   H+ + NADPH + (2E)-Hexadecenoyl-[acp] → NADP + hexadecanoyl-acp  (cytosol)
   Genes: TRUNC_070__k141_30242_2 or TRUNC_070__k141_31794_20 or TRUNC_070__k141_42102_23 or TRUNC_070__k141_45374_28 or TRUNC_070__k141_56029_38

22. trans hexadecenoyl-[acp] reductase (rxn08392_c0), EC 1.3.1.9
   H+ + NADH + (2E)-Hexadecenoyl-[acp] → NAD + Palmitoyl-ACP  (cytosol)
   Genes: TRUNC_070__k141_42102_23

23. trans hexadecenoyl-[acp] reductase (NADPH, B-specific) (rxn08393_c0), EC 1.3.1.10, 1.3.1.104, 1.3.1.39
   H+ + NADPH + (2E)-Hexadecenoyl-[acp] ⇌ NADP + Palmitoyl-ACP  (cytosol)
   Genes: TRUNC_070__k141_42102_23

24. (3R)-3-Hydroxybutanoyl-[acyl-carrier-protein] hydro-lyase (rxn05334_c0), EC 2.3.1.85, 2.3.1.86
   (R)-3-Hydroxyoctanoyl-[acyl-carrier protein] → H2O + (2E)-Octenoyl-[acp]  (cytosol)
   Genes: TRUNC_070__k141_30242_2 or TRUNC_070__k141_31794_20 or TRUNC_070__k141_38121_33 or TRUNC_070__k141_45374_28 or TRUNC_070__k141_56029_38

25. Octanoyl-[acyl-carrier protein]:malonyl-CoA C-acyltransferase(decarboxylating, oxoacyl- and enoyl-reducing) (rxn05325_c0), EC 2.3.1.85, 2.3.1.86
   H+ + NADH + (2E)-Octenoyl-[acp] → NAD + Octanoyl-ACP  (cytosol)
   Genes: TRUNC_070__k141_30242_2 or TRUNC_070__k141_31794_20 or TRUNC_070__k141_42102_23 or TRUNC_070__k141_45374_28 or TRUNC_070__k141_56029_38

26. Octanoyl-[acyl-carrier protein]:malonyl-[acyl-carrier-protein] C-acyltransferase (decarboxylating) (rxn05343_c0), EC 2.3.1.179, 2.3.1.41
   H+ + Octanoyl-ACP + Malonyl-acyl-carrierprotein- → CO2 + 3-oxodecanoyl-acp + ACP  (cytosol)
   Genes: TRUNC_070__k141_30242_2 or TRUNC_070__k141_31794_20 or TRUNC_070__k141_45374_15 or TRUNC_070__k141_45374_20 or TRUNC_070__k141_45374_28 or TRUNC_070__k141_50134_136 or TRUNC_070__k141_56029_38

27. (3R)-3-Hydroxydecanoyl-[acyl-carrier-protein]:NADP+ oxidoreductase (rxn05338_c0), EC 2.3.1.85, 2.3.1.86
   H+ + NADPH + 3-oxodecanoyl-acp → NADP + (R)-3-Hydroxydecanoyl-[acyl-carrier protein]  (cytosol)
   Genes: TRUNC_070__k141_30242_2 or TRUNC_070__k141_31794_20 or TRUNC_070__k141_45374_17 or TRUNC_070__k141_45374_28 or TRUNC_070__k141_56029_38

28. (3R)-3-Hydroxybutanoyl-[acyl-carrier-protein] hydro-lyase (rxn05333_c0), EC 2.3.1.85, 2.3.1.86
   (R)-3-Hydroxydecanoyl-[acyl-carrier protein] ⇌ H2O + (2E)-Decenoyl-[acp]  (cytosol)
   Genes: TRUNC_070__k141_30242_2 or TRUNC_070__k141_31794_20 or TRUNC_070__k141_38121_33 or TRUNC_070__k141_45374_28 or TRUNC_070__k141_56029_38

29. Decanoyl-[acyl-carrier protein]:malonyl-CoA C-acyltransferase(decarboxylating, oxoacyl- and enoyl-reducing) (rxn05327_c0), EC 2.3.1.85, 2.3.1.86
   H+ + NADH + (2E)-Decenoyl-[acp] → NAD + Decanoyl-ACP  (cytosol)
   Genes: TRUNC_070__k141_30242_2 or TRUNC_070__k141_31794_20 or TRUNC_070__k141_42102_23 or TRUNC_070__k141_45374_28 or TRUNC_070__k141_56029_38

30. Decanoyl-[acyl-carrier protein]:malonyl-[acyl-carrier-protein] C-acyltransferase (decarboxylating) (rxn05348_c0), EC 2.3.1.179, 2.3.1.41
   H+ + Decanoyl-ACP + Malonyl-acyl-carrierprotein- → CO2 + 3-oxododecanoyl-acp + ACP  (cytosol)
   Genes: TRUNC_070__k141_30242_2 or TRUNC_070__k141_31794_20 or TRUNC_070__k141_45374_15 or TRUNC_070__k141_45374_20 or TRUNC_070__k141_45374_28 or TRUNC_070__k141_50134_136 or TRUNC_070__k141_56029_38

31. (3R)-3-Hydroxydodecanoyl-[acyl-carrier-protein]:NADP+ oxidoreductase (rxn05340_c0), EC 2.3.1.85, 2.3.1.86
   NADP + D-3-Hydroxydodecanoyl-[acp] ⇌ H+ + NADPH + 3-oxododecanoyl-acp  (cytosol)
   Genes: TRUNC_070__k141_30242_2 or TRUNC_070__k141_31794_20 or TRUNC_070__k141_45374_17 or TRUNC_070__k141_45374_28 or TRUNC_070__k141_56029_38

32. fatty-acyl-ACP hydrolase (rxn08433_c0), EC 3.1.2.14
   H2O + Decanoyl-ACP → H+ + ACP + Decanoate  (cytosol)

33. Decanoyl-[acyl-carrier protein]:malonyl-CoA C-acyltransferase(decarboxylating, oxoacyl- and enoyl-reducing and thioester-hydrolysing) (rxn05356_c0), EC 2.3.1.85, 2.3.1.86
   H+ + NADPH + (2E)-Decenoyl-[acp] → NADP + Decanoyl-ACP  (cytosol)
   Genes: TRUNC_070__k141_30242_2 or TRUNC_070__k141_31794_20 or TRUNC_070__k141_42102_23 or TRUNC_070__k141_45374_28 or TRUNC_070__k141_56029_38

34. fatty-acyl-ACP hydrolase (rxn08438_c0), EC 3.1.2.14
   H2O + Octanoyl-ACP → H+ + ACP + octanoate  (cytosol)

35. Octanoyl-[acyl-carrier protein]:malonyl-CoA C-acyltransferase(decarboxylating, oxoacyl- and enoyl-reducing and thioester-hydrolysing) (rxn05352_c0), EC 2.3.1.85, 2.3.1.86
   H+ + NADPH + (2E)-Octenoyl-[acp] → NADP + Octanoyl-ACP  (cytosol)
   Genes: TRUNC_070__k141_30242_2 or TRUNC_070__k141_31794_20 or TRUNC_070__k141_42102_23 or TRUNC_070__k141_45374_28 or TRUNC_070__k141_56029_38

36. (3R)-3-Hydroxypalmitoyl-[acyl-carrier-protein] hydro-lyase (rxn05335_c0), EC 2.3.1.85, 2.3.1.86
   HMA ⇌ H2O + (2E)-Tetradecenoyl-[acp]  (cytosol)
   Genes: TRUNC_070__k141_30242_2 or TRUNC_070__k141_31794_20 or TRUNC_070__k141_38121_33 or TRUNC_070__k141_45374_28 or TRUNC_070__k141_56029_38

37. Tetradecanoyl-[acyl-carrier protein]:malonyl-CoA C-acyltransferase(decarboxylating, oxoacyl- and enoyl-reducing) (rxn05323_c0), EC 2.3.1.85, 2.3.1.86
   H+ + NADH + (2E)-Tetradecenoyl-[acp] → NAD + Myristoyl-ACP  (cytosol)
   Genes: TRUNC_070__k141_30242_2 or TRUNC_070__k141_31794_20 or TRUNC_070__k141_42102_23 or TRUNC_070__k141_45374_28 or TRUNC_070__k141_56029_38

38. Tetradecanoyl-[acyl-carrier protein]:malonyl-[acyl-carrier-protein] C-acyltransferase (decarboxylating) (rxn05344_c0), EC 2.3.1.179, 2.3.1.41
   H+ + Myristoyl-ACP + Malonyl-acyl-carrierprotein- → CO2 + 3-oxohexadecanoyl-acp + ACP  (cytosol)
   Genes: TRUNC_070__k141_30242_2 or TRUNC_070__k141_31794_20 or TRUNC_070__k141_45374_15 or TRUNC_070__k141_45374_20 or TRUNC_070__k141_45374_28 or TRUNC_070__k141_50134_136 or TRUNC_070__k141_56029_38

39. (3R)-3-Hydroxypalmitoyl-[acyl-carrier-protein]:NADP+ oxidoreductase (rxn05336_c0), EC 2.3.1.85, 2.3.1.86
   NADP + R-3-hydroxypalmitoyl-acyl-carrierprotein- ⇌ H+ + NADPH + 3-oxohexadecanoyl-acp  (cytosol)
   Genes: TRUNC_070__k141_30242_2 or TRUNC_070__k141_31794_20 or TRUNC_070__k141_45374_17 or TRUNC_070__k141_45374_28 or TRUNC_070__k141_56029_38

40. fatty-acyl-ACP hydrolase (rxn08434_c0), EC 3.1.2.14
   H2O + Myristoyl-ACP → H+ + ACP + Myristic acid  (cytosol)

41. Tetradecanoyl-[acyl-carrier protein]:malonyl-CoA C-acyltransferase(decarboxylating, oxoacyl- and enoyl-reducing and thioester-hydrolysing) (rxn05351_c0), EC 2.3.1.85, 2.3.1.86
   H+ + NADPH + (2E)-Tetradecenoyl-[acp] → NADP + Myristoyl-ACP  (cytosol)
   Genes: TRUNC_070__k141_30242_2 or TRUNC_070__k141_31794_20 or TRUNC_070__k141_42102_23 or TRUNC_070__k141_45374_28 or TRUNC_070__k141_56029_38

42. (3R)-3-Hydroxybutanoyl-[acyl-carrier protein]:NADP+ oxidoreductase (rxn05339_c0), EC 2.3.1.85, 2.3.1.86
   NADP + (R)-3-Hydroxybutanoyl-[acyl-carrier protein] ⇌ H+ + NADPH + Acetoacetyl-ACP  (cytosol)
   Genes: TRUNC_070__k141_30242_2 or TRUNC_070__k141_31794_20 or TRUNC_070__k141_45374_17 or TRUNC_070__k141_45374_28 or TRUNC_070__k141_56029_38

43. Acyl-[acyl-carrier-protein]:malonyl-[acyl-carrier-protein] C-acyltransferase (decarboxylating) (rxn05347_c0), EC 2.3.1.179, 2.3.1.41
   H+ + Malonyl-acyl-carrierprotein- + Acetyl-ACP → CO2 + Acetoacetyl-ACP + ACP  (cytosol)
   Genes: TRUNC_070__k141_30242_2 or TRUNC_070__k141_31794_20 or TRUNC_070__k141_45374_15 or TRUNC_070__k141_45374_20 or TRUNC_070__k141_45374_28 or TRUNC_070__k141_50134_136 or TRUNC_070__k141_56029_38

44. Dodecanoyl-[acyl-carrier protein]: malonyl-CoA C-acyltransferase(decarboxylating, oxoacyl- and enoyl-reducing and thioester-hydrolysing) (rxn05355_c0), EC 2.3.1.85, 2.3.1.86
   H+ + NADPH + (2E)-Dodecenoyl-[acp] → NADP + Dodecanoyl-ACP  (cytosol)
   Genes: TRUNC_070__k141_30242_2 or TRUNC_070__k141_31794_20 or TRUNC_070__k141_42102_23 or TRUNC_070__k141_45374_28 or TRUNC_070__k141_56029_38

45. 4-methyl-3-oxo-hexanoyl-ACP:NADP+ oxidoreductase (rxn05360_c0), EC 1.1.1.100
   H+ + NADPH + 4-methyl-3-oxo-hexanoyl-ACP ⇌ NADP + 4-methyl-3-hydroxy-hexanoyl-ACP  (cytosol)
   Genes: TRUNC_070__k141_45374_17

46. 6-methyl-3-oxo-octanoyl-ACP:NADP+ oxidoreductase (rxn05364_c0), EC 1.1.1.100
   H+ + NADPH + 6-methyl-3-oxo-octanoyl-ACP ⇌ NADP + 6-methyl-3-hydroxy-octanoyl-ACP  (cytosol)
   Genes: TRUNC_070__k141_45374_17

47. 8-methyl-3-oxo-decanoyl-ACP:NADP+ oxidoreductase (rxn05368_c0), EC 1.1.1.100
   H+ + NADPH + 8-methyl-3-oxo-decanoyl-ACP ⇌ NADP + 8-methyl-3-hydroxy-decanoyl-ACP  (cytosol)
   Genes: TRUNC_070__k141_45374_17

48. 10-methyl-3-oxo-dodecanoyl-ACP:NADP+ oxidoreductase (rxn05372_c0), EC 1.1.1.100
   H+ + NADPH + 10-methyl-3-oxo-dodecanoyl-ACP ⇌ NADP + 10-methyl-3-hydroxy-dodecanoyl-ACP  (cytosol)
   Genes: TRUNC_070__k141_45374_17

49. 12-methyl-3-oxo-tetra-decanoyl-ACP:NADP+ oxidoreductase (rxn05376_c0), EC 1.1.1.100
   H+ + NADPH + 12-methyl-3-oxo-tetra-decanoyl-ACP ⇌ NADP + 12-methyl-3-hydroxy-tetra-decanoyl-ACP  (cytosol)
   Genes: TRUNC_070__k141_45374_17

50. 14-methyl-3-oxo-hexa-decanoyl-ACP:NADP+ oxidoreductase (rxn05380_c0), EC 1.1.1.100
   H+ + NADPH + 14-methyl-3-oxo-hexa-decanoyl-ACP ⇌ NADP + 14-methyl-3-hydroxy-hexa-decanoyl-ACP  (cytosol)
   Genes: TRUNC_070__k141_45374_17

51. 5-methyl-3-oxo-hexanoyl-ACP:NADP+ oxidoreductase (rxn05385_c0), EC 1.1.1.100
   H+ + NADPH + 5-methyl-3-oxo-hexanoyl-ACP ⇌ NADP + 5-methyl-3-hydroxy-hexanoyl-ACP  (cytosol)
   Genes: TRUNC_070__k141_45374_17

52. 7-methyl-3-oxo-octanoyl-ACP:NADP+ oxidoreductase (rxn05389_c0), EC 1.1.1.100
   H+ + NADPH + 7-methyl-3-oxo-octanoyl-ACP ⇌ NADP + 7-methyl-3-hydroxy-octanoyl-ACP  (cytosol)
   Genes: TRUNC_070__k141_45374_17

53. 9-methyl-3-oxo-decanoyl-ACP:NADP+ oxidoreductase (rxn05393_c0), EC 1.1.1.100
   H+ + NADPH + 9-methyl-3-oxo-decanoyl-ACP ⇌ NADP + 9-methyl-3-hydroxy-decanoyl-ACP  (cytosol)
   Genes: TRUNC_070__k141_45374_17

54. 11-methyl-3-oxo-dodecanoyl-ACP:NADP+ oxidoreductase (rxn05397_c0), EC 1.1.1.100
   H+ + NADPH + 11-methyl-3-oxo-dodecanoyl-ACP ⇌ NADP + 11-methyl-3-hydroxy-dodecanoyl-ACP  (cytosol)
   Genes: TRUNC_070__k141_45374_17

55. 13-methyl-3-oxo-tetra-decanoyl-ACP:NADP+ oxidoreductase (rxn05401_c0), EC 1.1.1.100
   H+ + NADPH + 13-methyl-3-oxo-tetra-decanoyl-ACP ⇌ NADP + 13-methyl-3-hydroxy-tetra-decanoyl-ACP  (cytosol)
   Genes: TRUNC_070__k141_45374_17

56. 15-methyl-3-oxo-hexa-decanoyl-ACP:NADP+ oxidoreductase (rxn05405_c0), EC 1.1.1.100
   H+ + NADPH + 15-methyl-3-oxo-hexa-decanoyl-ACP ⇌ NADP + 15-methyl-3-hydroxy-hexa-decanoyl-ACP  (cytosol)
   Genes: TRUNC_070__k141_45374_17

57. 4-methyl-3-oxo-pentanoyl-ACP:NADP+ oxidoreductase (rxn05410_c0), EC 1.1.1.100
   H+ + NADPH + 4-methyl-3-oxo-pentanoyl-ACP ⇌ NADP + 4-methyl-3-hydroxy-pentanoyl-ACP  (cytosol)
   Genes: TRUNC_070__k141_45374_17

58. 6-methyl-3-oxo-heptanoyl-ACP:NADP+ oxidoreductase (rxn05414_c0), EC 1.1.1.100
   H+ + NADPH + 6-methyl-3-oxo-heptanoyl-ACP ⇌ NADP + 6-methyl-3-hydroxy-heptanoyl-ACP  (cytosol)
   Genes: TRUNC_070__k141_45374_17

59. 8-methyl-3-oxo-nonanoyl-ACP:NADP+ oxidoreductase (rxn05418_c0), EC 1.1.1.100
   H+ + NADPH + 8-methyl-3-oxo-nonanoyl-ACP ⇌ NADP + 8-methyl-3-hydroxy-nonanoyl-ACP  (cytosol)
   Genes: TRUNC_070__k141_45374_17

60. 10-methyl-3-oxo-undecanoyl-ACP:NADP+ oxidoreductase (rxn05422_c0), EC 1.1.1.100
   H+ + NADPH + 10-methyl-3-oxo-undecanoyl-ACP ⇌ NADP + 10-methyl-3-hydroxy-undecanoyl-ACP  (cytosol)
   Genes: TRUNC_070__k141_45374_17

61. 12-methyl-3-oxo-tridecanoyl-ACP:NADP+ oxidoreductase (rxn05426_c0), EC 1.1.1.100
   H+ + NADPH + 12-methyl-3-oxo-tridecanoyl-ACP ⇌ NADP + 12-methyl-3-hydroxy-tridecanoyl-ACP  (cytosol)
   Genes: TRUNC_070__k141_45374_17

62. 14-methyl-3-oxo-pentadecanoyl-ACP:NADP+ oxidoreductase (rxn05430_c0), EC 1.1.1.100
   H+ + NADPH + 14-methyl-3-oxo-pentadecanoyl-ACP ⇌ NADP + 14-methyl-3-hydroxy-pentadecanoyl-ACP  (cytosol)
   Genes: TRUNC_070__k141_45374_17

63. 3-Hydroxyoctodecanoyl-ACP:NADP+ oxidoreductase (rxn05461_c0), EC 1.1.1.100
   H+ + NADPH + 3-Oxooctodecanoyl-ACP ⇌ NADP + 3-Hydroxyoctodecanoyl-ACP  (cytosol)
   Genes: TRUNC_070__k141_45374_17

64. acyl-[acyl-carrier-protein]:NAD+ oxidoreductase (rxn05994_c0), EC 1.3.1.9
   H+ + NADH + trans-2,3-Dehydroacyl-[acyl-carrier protein] → NAD + Acyl-[acyl-carrier protein]  (cytosol)
   Genes: TRUNC_070__k141_42102_23

65. Acyl-[acyl-carrier protein]:NADP+ oxidoreductase (A-specific) (rxn05995_c0), EC 1.3.1.10, 1.3.1.104, 1.3.1.39
   H+ + NADPH + trans-2,3-Dehydroacyl-[acyl-carrier protein] → NADP + Acyl-[acyl-carrier protein]  (cytosol)
   Genes: TRUNC_070__k141_42102_23

66. (3R)-3-Hydroxypalmitoyl-[acyl-carrier protein] hydro-lyase (rxn06698_c0), EC 4.2.1.59
   R-3-hydroxypalmitoyl-acyl-carrierprotein- ⇌ H2O + 2-Hexadecenoyl-[acyl-carrier protein]  (cytosol)
   Genes: TRUNC_070__k141_38121_33

67. rxn07579 (rxn07579_c0), EC 1.3.1.9
   H+ + NADH + (2E)-Octadecenoyl-[acp] → NAD + Stearoyl-[acyl-carrier protein]  (cytosol)
   Genes: TRUNC_070__k141_42102_23

68. 3-oxoacyl-[acyl-carrier-protein] reductase (n-C12:1) (rxn07987_c0), EC 1.1.1.100
   H+ + NADPH + 3-oxo-cis-dodec-5-enoyl-[acyl-carrier protein] ⇌ NADP + (R)-3-hydroxy-cis-dodec-5-enoyl-[acyl-carrier protein]  (cytosol)
   Genes: TRUNC_070__k141_45374_17

69. 3-hydroxyacyl-[acyl-carrier-protein] dehydratase (n-C12:1) (rxn07976_c0), EC 4.2.1.59
   (R)-3-hydroxy-cis-dodec-5-enoyl-[acyl-carrier protein] → H2O + trans-3-cis-5-dodecenoyl-[acyl-carrier protein]  (cytosol)
   Genes: TRUNC_070__k141_38121_33

70. enoyl-[acyl-carrier-protein] reductase (NADH) (n-C12:1) (rxn08386_c0), EC 1.3.1.9
   H+ + NADH + trans-3-cis-5-dodecenoyl-[acyl-carrier protein] ⇌ NAD + cis-dodec-5-enoyl-[acyl-carrier protein]  (cytosol)
   Genes: TRUNC_070__k141_42102_23

71. enoyl-[acyl-carrier-protein] reductase (NADPH) (n-C12:1) (rxn08387_c0), EC 1.3.1.10, 1.3.1.104, 1.3.1.39
   H+ + NADPH + trans-3-cis-5-dodecenoyl-[acyl-carrier protein] ⇌ NADP + cis-dodec-5-enoyl-[acyl-carrier protein]  (cytosol)
   Genes: TRUNC_070__k141_42102_23

72. 3-oxoacyl-[acyl-carrier-protein] reductase (n-C14:1) (rxn07989_c0), EC 1.1.1.100
   H+ + NADPH + 3-oxo-cis-myristol-7-eoyl-[acyl-carrier protein] ⇌ NADP + (R)-3-hydroxy-cis-myristol-7-eoyl-[acyl-carrier protein]  (cytosol)
   Genes: TRUNC_070__k141_45374_17

73. 3-hydroxyacyl-[acyl-carrier-protein] dehydratase (n-C14:1) (rxn07977_c0), EC 4.2.1.59
   (R)-3-hydroxy-cis-myristol-7-eoyl-[acyl-carrier protein] → H2O + trans-3-cis-7-myristoleoyl-[acyl-carrier protein]  (cytosol)
   Genes: TRUNC_070__k141_38121_33

74. enoyl-[acyl-carrier-protein] reductase (NADH) (n-C14:1) (rxn08390_c0), EC 1.3.1.9
   H+ + NADH + trans-3-cis-7-myristoleoyl-[acyl-carrier protein] ⇌ NAD + Tetradecenoyl-ACP  (cytosol)
   Genes: TRUNC_070__k141_42102_23

75. enoyl-[acyl-carrier-protein] reductase (NADPH) (n-C14:1) (rxn08391_c0), EC 1.3.1.10, 1.3.1.104, 1.3.1.39
   H+ + NADPH + trans-3-cis-7-myristoleoyl-[acyl-carrier protein] ⇌ NADP + Tetradecenoyl-ACP  (cytosol)
   Genes: TRUNC_070__k141_42102_23

76. 3-oxoacyl-[acyl-carrier-protein] reductase (n-C16:1) (rxn07991_c0), EC 1.1.1.100
   H+ + NADPH + 3-oxo-cis-palm-9-eoyl-[acyl-carrier protein] ⇌ NADP + (R)-3-hydroxy-cis-palm-9-eoyl-[acyl-carrier protein]  (cytosol)
   Genes: TRUNC_070__k141_45374_17

77. 3-hydroxyacyl-[acyl-carrier-protein] dehydratase (n-C16:1) (rxn07978_c0), EC 4.2.1.59
   (R)-3-hydroxy-cis-palm-9-eoyl-[acyl-carrier protein] → H2O + trans-3-cis-9-palmitoleoyl-[acyl-carrier protein]  (cytosol)
   Genes: TRUNC_070__k141_38121_33

78. enoyl-[acyl-carrier-protein] reductase (NADH) (n-C16:1) (rxn08394_c0), EC 1.3.1.9
   H+ + NADH + trans-3-cis-9-palmitoleoyl-[acyl-carrier protein] ⇌ NAD + Hexadecenoyl-ACP  (cytosol)
   Genes: TRUNC_070__k141_42102_23

79. enoyl-[acyl-carrier-protein] reductase (NADPH) (n-C16:1) (rxn08395_c0), EC 1.3.1.10, 1.3.1.104, 1.3.1.39
   H+ + NADPH + trans-3-cis-9-palmitoleoyl-[acyl-carrier protein] ⇌ NADP + Hexadecenoyl-ACP  (cytosol)
   Genes: TRUNC_070__k141_42102_23

80. 3-oxoacyl-[acyl-carrier-protein] reductase (n-C18:0) (rxn07992_c0), EC 1.1.1.100
   H+ + NADPH + 3-Oxooctadecanoyl-[acyl-carrier protein] ⇌ NADP + R-3-Hydroxyoctadecanoyl-acyl-carrierprotein-  (cytosol)
   Genes: TRUNC_070__k141_45374_17

81. 3-hydroxyacyl-[acyl-carrier-protein] dehydratase (n-C18:0) (rxn07979_c0), EC 4.2.1.59
   R-3-Hydroxyoctadecanoyl-acyl-carrierprotein- → H2O + trans-octadec-2-enoyl-[acyl-carrier protein]  (cytosol)
   Genes: TRUNC_070__k141_38121_33

82. 3-oxoacyl-[acyl-carrier-protein] reductase (n-C18:1) (rxn07993_c0), EC 1.1.1.100
   H+ + NADPH + 3-oxo-cis-vacc-11-enoyl-[acyl-carrier protein] ⇌ NADP + (R)-3-hydroxy-cis-vacc-11-enoyl-[acyl-carrier protein]  (cytosol)
   Genes: TRUNC_070__k141_45374_17

83. 3-hydroxyacyl-[acyl-carrier-protein] dehydratase (n-C18:1) (rxn07980_c0), EC 4.2.1.59
   (R)-3-hydroxy-cis-vacc-11-enoyl-[acyl-carrier protein] → H2O + trans-3-cis-11-vacceoyl-[acyl-carrier protein]  (cytosol)
   Genes: TRUNC_070__k141_38121_33

84. enoyl-[acyl-carrier-protein] reductase (NADH) (n-C18:1) (rxn08398_c0), EC 1.3.1.9
   H+ + NADH + trans-3-cis-11-vacceoyl-[acyl-carrier protein] ⇌ NAD + Octadecenoyl-ACP  (cytosol)
   Genes: TRUNC_070__k141_42102_23

85. enoyl-[acyl-carrier-protein] reductase (NADPH) (n-C18:1) (rxn08399_c0), EC 1.3.1.10, 1.3.1.104, 1.3.1.39
   H+ + NADPH + trans-3-cis-11-vacceoyl-[acyl-carrier protein] ⇌ NADP + Octadecenoyl-ACP  (cytosol)
   Genes: TRUNC_070__k141_42102_23

86. fatty-acyl-ACP hydrolase (rxn09456_c0), EC 3.1.2.14
   H2O + Octadecanoyl-ACP → H+ + ACP + ocdca  (cytosol)